Heme synthesis in Bacillus cereus AH1134
Subsystem of AGORA2 Bacillus cereus AH1134, a genome-scale metabolic model of Bacillus cereus AH1134, version 2.01. It holds 10 reactions and 16 genes.

reaction | equation | compartment | EC | gene rule | PMID
G1SAT: glutamate-1-semialdehyde aminotransferase | L-Glutamate 1-semialdehyde <-> 5-Amino-4-oxopentanoate | cytosol | 5.4.3.8 | BCAH1134_RS00975 or BCAH1134_RS10565 | -
PPBNGS: Porphobilinogen Synthase | 2 5-Amino-4-oxopentanoate -> 2 H2O + H+ + Porphobilinogen | cytosol | 4.2.1.24 | BCAH1134_RS10570 | -
HMBS: Hydroxymethylbilane Synthase | H2O + 4 Porphobilinogen -> Hydroxymethylbilane + 4 Ammonium | cytosol | 2.5.1.61, 4.3.1.8 | BCAH1134_RS10580 | -
UPP3S: Uroporphyrinogen-Iii Synthase | Hydroxymethylbilane -> H2O + Uroporphyrinogen III | cytosol | 4.2.1.75 | (BCAH1134_RS23420 or WP_000992349.1 or BCAH1134_RS10575) or (BCAH1134_RS21440 or WP_000598123.1) | -
UPPDC1: Uroporphyrinogen Decarboxylase (Uroporphyrinogen Iii) | 4 H+ + Uroporphyrinogen III -> 4 CO2 + Coproporphyrinogen III | cytosol | 4.1.1.37 | BCAH1134_RS03910 | -
CPPPGO: Coproporphyrinogen Oxidase (O2 Required) | Coproporphyrinogen III + 2 H+ + O2 -> 2 CO2 + 2 H2O + Protoporphyrinogen IX | cytosol | 1.3.3.3 | BCAH1134_RS09855 | -
PPPH: protoporphyrin hydrolase | 3 O2 + 2 Protoporphyrinogen IX -> 6 H2O + 2 Protoporphyrin | cytosol | 1.3.3.4 | BCAH1134_RS03920 or BCAH1134_RS21125 | -
FCLTc: Ferrochelatase, Cytosol | Fe2+ + Protoporphyrin -> 2 H+ + Protoheme | cytosol | - | BCAH1134_RS03915 or BCAH1134_RS04250 | -
HEMEOS: Heme O synthase | Farnesyl diphosphate + H2O + Protoheme -> Heme O + Diphosphate | cytosol | 2.5.1.- | BCAH1134_RS18235 | -
UPPDC2b: uroporphyrinogen decarboxylase (uroporphyrinogen I) | UroporphyrinogenI + 4 H+ -> 4 CO2 + Coproporphyrinogen I | cytosol | 4.1.1.37 | BCAH1134_RS03910 | -